One subsystem of blankName (saracardoso/Metabolic_Models), a genome-scale metabolic model of Homo sapiens: 9 reactions.

reaction | equation | compartment | EC | gene rule | PMID
MAR09725 | NADP+ [cytosol] + NADPH [nucleus] ⇌ NADP+ [nucleus] + NADPH [cytosol] | several | - | - | -
MAR00035 | (1aalpha,2beta,3alpha,11calpha)-1a,2,3,11c-tetrahydro-6,11-dimethylbenzo[6,7]phenanthro[3,4-b]oxirene-2,3-diol [cytosol] + (1R)-hydroxy-(2R)-glutathionyl-1,2-dihydronaphthalene [cytosol] + (1S)-hydroxy-(2S)-glutathionyl-1,2-dihydronaphthalene [cytosol] + 1,2-dihydroxy-3,4-epoxy-1,2,3,4-tetrahydronaphthalene [cytosol] + 1,2-naphthoquinone [cytosol] + 1,4-naphthoquinone [cytosol] + 1-naphthylamine [cytosol] + 1-nitro-5,6-dihydroxy-dihydronaphthalene [cytosol] + 1-nitro-5-glutathionyl-6-hydroxy-5,6-dihydronaphthalene [cytosol] + 1-nitro-5-hydroxy-6-glutathionyl-5,6-dihydronaphthalene [cytosol] + 1-nitro-7-glutathionyl-8-hydroxy-7,8-dihydronaphthalene [cytosol] + 1-nitro-7-hydroxy-8-glutathionyl-7,8-dihydronaphthalene [cytosol] + 2,2-dichloro-1,1-ethanediol [cytosol] + 2,3-dihydro-2-S-glutathionyl-3-hydroxy bromobenzene [cytosol] + 2-bromophenol [cytosol] + 3,4-dihydro-3-hydroxy-4-S-glutathionyl bromobenzene [cytosol] + 3-succinoylpyridine [cytosol] + 4-(methylnitrosamino)-1-(1-oxido-3-pyridinyl)-1-butanone [cytosol] + 4-(methylnitrosamino)-1-(3-pyridyl)-1-butanol glucuronide [cytosol] + 4-(methylnitrosamino)-1-(3-pyridyl-N-oxide)-1-butanol [cytosol] + 4,5-dihydro-4-hydroxy-5-S-glutathionyl-benzo[a]pyrene [cytosol] + 4-bromo-3,5-cyclohexadiene-1,2-dione [cytosol] + 6-[2,3-dihydroxy-1-(hydroxymethyl)propyl]-1,2-dihydro-7-hydroxy-9-methoxy-cyclopenta[c][1]benzopyran-3,4-dione [cytosol] + 7,8-dihydro-7-hydroxy-8-S-glutathionyl-benzo[a]pyrene [cytosol] + 7-hydroxymethyl-12-methylbenz[a]anthracene sulfate [cytosol] + 9-hydroxybenzo[a]pyrene-4,5-oxide [cytosol] + aflatoxin B1-endo-8,9-epoxide [cytosol] + aflatoxin B1-exo-8,9-epoxide-GSH [cytosol] + aflatoxin M1-8,9-epoxide [cytosol] + aflatoxin Q1 [cytosol] + benzo[a]pyrene-7,8-dihydrodiol-9,10-oxide [cytosol] + dichloroacetate [cytosol] + gamma-hydroxy-3-pyridinebutanoate [cytosol] + 2 hydrobromic acid [cytosol] + hydrochloride [cytosol] + nitrogen [cytosol] + NNAL-N-glucuronide [cytosol] + N-nitrosomethanamine [cytosol] + S-(1,2-dichlorovinyl)glutathione [cytosol] + S-(2,2-dichloro-1-hydroxy)ethyl glutathione [cytosol] + S-(2-hydroxyethyl)glutathione [cytosol] + trans-5,6-dihydro-5,6-dihydroxy-7,12-dimethylbenz[a]anthracene [cytosol] + trichloroethanol glucuronide [cytosol] → xenobiotics [extracellular] | several | - | - | -
MAR00036 | (11R)-HPETE [cytosol] + (13E)-11alpha-hydroxy-9,15-dioxoprost-13-enoate [cytosol] + (13E)-tetranor-16-carboxy-LTE4 [peroxisome] + (18R)-hydroxy-(5Z,8Z,11Z,14Z,16E)-eicosapentaenoic acid [cytosol] + 10,11-dihydro-12R-hydroxy-LTC4 [cytosol] + 10,11-dihydro-12R-hydroxy-LTC4 [mitochondria] + 10,11-dihydro-12R-hydroxy-LTC4 [peroxisome] + 10-HETE [cytosol] + 10-HETE [endoplasmic reticulum] + 10-hydroxy-octadec-(12Z)-enoate-9-beta-D-glucuronide [cytosol] + 10-hydroxy-octadec-(12Z)-enoate-9-beta-D-glucuronide [endoplasmic reticulum] + 11,12,15-THETA [cytosol] + 11,12-DHET [cytosol] + 11,12-dihydroxy-(5E,7E,9E,14Z)-eicosatetraenoate [cytosol] + 11,14,15-THETA [cytosol] + 11,15-cyclo-8,12,14-trihydroxy-(5Z,9E)-eicosadienoic acid [cytosol] + 11beta-hydroxyandrost-4-ene-3,17-dione [cytosol] + 11beta-hydroxyandrost-4-ene-3,17-dione [mitochondria] + 11beta-hydroxyandrost-4-ene-3,17-dione [endoplasmic reticulum] + 11-dehydro-thromboxane B2 [cytosol] + 11-HETE [cytosol] + 11-HpODE [cytosol] + 11-trans-LTE4 [cytosol] + 12(R)-HPETE [cytosol] + 12(S)-HHT [cytosol] + 12,20-diHETE [cytosol] + 12,20-diHETE [endoplasmic reticulum] + 12,20-dioxo-LTB4 [cytosol] + 12-epi-LTB4 [cytosol] + 12-hetre [cytosol] + 12-hydroperoxyeicosatetraenoate-glyceryl-ester [cytosol] + 12-hydroxy-13-O-D-glucuronoside-octadec-(9Z)-enoate [cytosol] + 12-hydroxy-13-O-D-glucuronoside-octadec-(9Z)-enoate [endoplasmic reticulum] + 12-hydroxy-arachidonate [endoplasmic reticulum] + 12-O-D-glucuronoside-13-hydroxyoctadec-(9Z)-enoate [cytosol] + 12-O-D-glucuronoside-13-hydroxyoctadec-(9Z)-enoate [endoplasmic reticulum] + 12-oxo-10,11-dihydro-20-COOH-LTB4 [cytosol] + 12-oxo-10,11-dihydro-20-COOH-LTB4 [endoplasmic reticulum] + 12-oxo-c-LTB3 [endoplasmic reticulum] + 12-oxoETE [cytosol] + 13(S)-HODE [cytosol] + 13,14-dihydro-15-keto-PGD2 [cytosol] + 13,14-dihydro-lipoxin A4 [cytosol] + 13-cis-retinoyl-beta-D-glucuronide [endoplasmic reticulum] + 13-HETE [cytosol] + 14,15-DHET [cytosol] + 14,15-EET [endoplasmic reticulum] + 15(S)-HEPE [cytosol] + 15(S)-HETrE [cytosol] + 15-deoxy-delta-12,14-PGD2 [cytosol] + 15-deoxy-delta-12,14-PGJ2 [cytosol] + 15-deoxy-PGD2 [cytosol] + 15-epi-lipoxin A4 [cytosol] + 15-epi-lipoxin A4 [peroxisome] + 15-epi-lipoxin A4 [endoplasmic reticulum] + 15-epi-lipoxin A5 [cytosol] + 15-epi-lipoxin A5 [peroxisome] + 15-epi-lipoxin A5 [endoplasmic reticulum] + 15-epi-lipoxin B4 [cytosol] + 15-epi-lipoxin B4 [peroxisome] + 15-epi-lipoxin B4 [endoplasmic reticulum] + 15-epi-lipoxin B5 [cytosol] + 15-epi-lipoxin B5 [peroxisome] + 15-epi-lipoxin B5 [endoplasmic reticulum] + 15-keto-prostaglandin F2alpha [cytosol] + 15-oxo-prostaglandin E2-glyceryl ester [cytosol] + 16(R)-HETE [cytosol] + 16,18-oxo-18-CoA-dinor-LTE4 [peroxisome] + 17-HETE [cytosol] + 18-COOH-LTB4 [mitochondria] + 18-COOH-LTE4 [peroxisome] + 18-HETE [cytosol] + 18-hydroxy-arachidonate [endoplasmic reticulum] + 19(S)-HETE [cytosol] + 20-hydroxy-5S-HETE [cytosol] + 20-hydroxy-LTB5 [cytosol] + 20-hydroxy-LTB5 [endoplasmic reticulum] + 20-OH-hepoxilin A3 [cytosol] + 20-OH-hepoxilin A3 [endoplasmic reticulum] + 20-trihydroxy-LTB4 [cytosol] + 3(S),10(R)-OH-octadeca-6-trans-4,12-cis-trienoate [mitochondria] + 3(S),10(R)-OH-octadeca-6-trans-4,12-cis-trienoate [peroxisome] + 5(S),6(S)-epoxy-15(R)-HEPE [nucleus] + 5(S)-HEPE [peroxisome] + 5(S)-HpEPE [nucleus] + 5,12,18R-TriHEPE [cytosol] + 5,12,20-TriHETE [cytosol] + 5,12-dihydroxy-(6E)-LTB5 [cytosol] + 5,15-DiHETE [cytosol] + 5,6-DHET [cytosol] + 5,6-EET [endoplasmic reticulum] + 5,6-epoxy-(8Z)-tetradecenoic acid [cytosol] + 5-oxo-12(R)-hydroxy-eicosa-(8E,10E,14Z)-trienoyl-CoA [cytosol] + 5-oxo-12(R)-hydroxy-eicosa-(8E,10E,14Z)-trienoyl-CoA [endoplasmic reticulum] + 5-oxo-12(S)-hydroxy-eicosa-(8E,10E,14Z)-trienoyl-CoA [cytosol] + 5-oxo-12(S)-hydroxy-eicosa-(8E,10E,14Z)-trienoyl-CoA [endoplasmic reticulum] + 6,7-dihydro-12-epi-LTB4 [cytosol] + 6,7-dihydro-12-epi-LTB4 [mitochondria] + 6,7-dihydro-12-epi-LTB4 [peroxisome] + 6,7-dihydro-LTB4 [cytosol] + 6,7-dihydro-LTB4 [mitochondria] + 6,7-dihydro-LTB4 [peroxisome] + 6,7-dihydro-LTB4 [endoplasmic reticulum] + 6-oxo-prostaglandin E1 [cytosol] + 6-oxo-prostaglandin F1alpha [endoplasmic reticulum] + 6-trans-12-epi-LTB4 [cytosol] + 6-trans-12-epi-LTB4 [mitochondria] + 6-trans-12-epi-LTB4 [peroxisome] + 6-trans-LTB4 [cytosol] + 6-trans-LTB4 [mitochondria] + 6-trans-LTB4 [peroxisome] + 7-HETE [cytosol] + 8(S)-HETE [cytosol] + 8,9-DHET [cytosol] + 8,9-EET [endoplasmic reticulum] + 8,9-epoxy-(5Z)-tetradecenoic acid [cytosol] + 8-HETE [cytosol] + 9-HETE [cytosol] + hepoxilin A3-c [cytosol] + hepoxilin A3-c [peroxisome] + leukotriene D5 [cytosol] + lipoxin A4 [nucleus] + lipoxin A4 [peroxisome] + lipoxin A4 [endoplasmic reticulum] + lipoxin B4 [peroxisome] + lipoxin B4 [endoplasmic reticulum] + malonic-dialdehyde [cytosol] + N-acetyl-LTE4 [cytosol] + N-acetyl-LTE4 [nucleus] + omega-carboxy-trinor-LTB4 [mitochondria] + omega-carboxy-trinor-LTB4 [peroxisome] + prostaglandin E2 [endoplasmic reticulum] + prostaglandin E3 [nucleus] + prostaglandin H1 [endoplasmic reticulum] + prostaglandin J2 [endoplasmic reticulum] + prostaglandin-PGB2-glyceryl ester [cytosol] + prostaglandin-PGE2-1-glyceryl ester [cytosol] + prostaglandin-PGE2-3-glyceryl ester [cytosol] + S-(11-hydroxy-9-deoxy-delta12-PGD2)-glutathione [cytosol] + S-(11-OH-9-deoxy-delta9,12-PGD2)-glutathione [cytosol] + S-(PGA1)-glutathione [cytosol] + S-(PGA2)-glutathione [cytosol] + S-(PGJ2)-glutathione [cytosol] + trioxilin A3 [cytosol] + trioxilin A3 [peroxisome] + trioxilin A3 [endoplasmic reticulum] + trioxilin B3 [cytosol] → arachidonate derivatives [extracellular] | several | - | - | -
MAR00037 | 16alpha-hydroxyestrone [cytosol] + 16alpha-hydroxyestrone [endoplasmic reticulum] + 19-hydroxytestosterone [endoplasmic reticulum] + 21-hydroxyallopregnanolone [cytosol] + 27alpha-hydroxy-7-dehydrocholesterol [cytosol] + 2-hydroxy-17beta-estradiol-1-S-glutathione [cytosol] + 2-hydroxy-17beta-estradiol-1-S-glutathione [mitochondria] + 2-hydroxy-17beta-estradiol-1-S-glutathione [peroxisome] + 2-hydroxy-17beta-estradiol-1-S-glutathione [endoplasmic reticulum] + 2-hydroxy-17beta-estradiol-4-S-glutathione [cytosol] + 2-hydroxy-17beta-estradiol-4-S-glutathione [mitochondria] + 2-hydroxy-17beta-estradiol-4-S-glutathione [peroxisome] + 2-hydroxy-17beta-estradiol-4-S-glutathione [endoplasmic reticulum] + 2-hydroxy-3-methoxy-17beta-estradiol [cytosol] + 2-hydroxy-3-methoxyestrone [cytosol] + 2-hydroxyestradiol-17beta [lysosome] + 2-hydroxyestradiol-17beta [endoplasmic reticulum] + 2-hydroxyestrone-1-S-glutathione [cytosol] + 2-hydroxyestrone-1-S-glutathione [mitochondria] + 2-hydroxyestrone-1-S-glutathione [peroxisome] + 2-hydroxyestrone-1-S-glutathione [endoplasmic reticulum] + 2-hydroxyestrone-4-S-glutathione [cytosol] + 2-hydroxyestrone-4-S-glutathione [mitochondria] + 2-hydroxyestrone-4-S-glutathione [peroxisome] + 2-hydroxyestrone-4-S-glutathione [endoplasmic reticulum] + 2-methoxyestradiol-17beta [cytosol] + 2-methoxyestrone [cytosol] + 2-methoxyestrone [endoplasmic reticulum] + 3alpha,7alpha,12alpha,25-tetrahydroxy-5beta-cholestane-24-one [endoplasmic reticulum] + 3alpha-hydroxy-5alpha-pregnan-20-one [cytosol] + 3-monoiodo-L-thyronine [endoplasmic reticulum] + 3-O-methyldopa [cytosol] + 4-(2-amino-3-hydroxyphenyl)-4-oxobutanoic acid-O-glucoside [cytosol] + 4-(methylnitrosamino)-1-(1-oxido-3-pyridinyl)-1-butanone [cytosol] + 4,6,7-trihydroxy-1,2,3,4-tetrahydroisoquinoline [cytosol] + 4,6-dihydroxyquinoline [cytosol] + 4,8-dihydroxyquinoline [cytosol] + 4-hydroxy-17beta-estradiol-2-S-glutathione [cytosol] + 4-hydroxy-17beta-estradiol-2-S-glutathione [mitochondria] + 4-hydroxy-17beta-estradiol-2-S-glutathione [peroxisome] + 4-hydroxy-17beta-estradiol-2-S-glutathione [endoplasmic reticulum] + 4-hydroxy-2-nonenal [cytosol] + 4-hydroxyestrone-2-S-glutathione [cytosol] + 4-hydroxyestrone-2-S-glutathione [mitochondria] + 4-hydroxyestrone-2-S-glutathione [peroxisome] + 4-hydroxyestrone-2-S-glutathione [endoplasmic reticulum] + 4-methoxy-17beta-estradiol [cytosol] + 4-methoxyestrone [cytosol] + estrone-2,3-semiquinone [endoplasmic reticulum] + estrone-3,4-semiquinone [endoplasmic reticulum] + methaneselenol [cytosol] → steroids [extracellular] | several | - | - | -
Protein pool for biomass reaction | 0.0721 glycyl-tRNA(gly) + 0.0801 L-alanyl-tRNA(ala) + 0.0512 L-arginyl-tRNA(arg) + 0.0375 L-asparaginyl-tRNA(asn) + 0.0556 L-aspartyl-tRNA(asp) + 0.0183 L-cysteinyl-tRNA(cys) + 0.0428 L-glutaminyl-tRNA(gln) + 0.0783 L-glutamyl-tRNA(glu) + 0.0228 L-histidyl-tRNA(his) + 0.0442 L-isoleucyl-tRNA(ile) + 0.0911 L-leucyl-tRNA(leu) + 0.0719 L-lysyl-tRNA(lys) + 0.0222 L-methionyl-tRNA(met) + 0.0368 L-phenylalanyl-tRNA(phe) + 0.051 L-prolyl-tRNA(pro) + 0.0661 L-seryl-tRNA(ser) + 0.0535 L-threonyl-tRNA(thr) + 0.0098 L-tryptophanyl-tRNA(trp) + 0.0281 L-tyrosyl-tRNA(tyr) + 0.0667 L-valyl-tRNA(val) → 0.0801 tRNA(ala) + 0.0512 tRNA(arg) + 0.0375 tRNA(asn) + 0.0556 tRNA(asp) + 0.0183 tRNA(cys) + 0.0428 tRNA(gln) + 0.0783 tRNA(glu) + 0.0721 tRNA(gly) + 0.0228 tRNA(his) + 0.0442 tRNA(ile) + 0.0911 tRNA(leu) + 0.0719 tRNA(lys) + 0.0222 tRNA(met) + 0.0368 tRNA(phe) + 0.051 tRNA(pro) + 0.0661 tRNA(ser) + 0.0535 tRNA(thr) + 0.0098 tRNA(trp) + 0.0281 tRNA(tyr) + 0.0667 tRNA(val) + protein pool biomass | cytosol | - | - | -
Generic human cell biomass reaction | 45 ATP [cytosol] + 0.0267 DNA [nucleus] + 45 H2O [cytosol] + 0.1124 RNA [cytosol] + 0.4062 glycogen [cytosol] + 0.0012 cofactor pool biomass [cytosol] + 5.3375 protein pool biomass [cytosol] + 0.2212 lipid pool biomass [cytosol] + 0.4835 metabolite pool biomass [cytosol] → 45 H+ [cytosol] + 45 Pi [cytosol] + biomass [cytosol] | several | - | - | -
Lipid pool for biomass reaction | 0.1155 cholesterol + 0.0115 cholesterol-ester pool + 0.0205 CL pool + 0.5029 PC-LD pool + 0.1905 PE-LD pool + 0.0692 PI pool + 0.019 PS-LD pool + 0.0613 SM pool + 0.0096 PG-CL pool → lipid pool biomass | cytosol | - | - | -
Small metabolite pool for biomass reaction | 0.0043 (S)-dihydroorotate + 0.0014 2,3-bisphospho-D-glycerate + 0.0022 3-phospho-D-glycerate + 0.0025 3-phosphoserine + 0.0002 acetyl-CoA + 0.0033 ADP + 0.0046 AKG + 0.0404 alanine + 0.0002 AMP + 0.0015 arginine + 0.0012 asparagine + 0.0865 aspartate + 0.0271 ATP + 0.0034 citrate + 0.0234 CoA + 0.0052 CTP + 0.0005 cysteine + 0.0001 dAMP + 0.0002 dCMP + 0.0094 DHAP + 0.0088 fructose-1,6-bisphosphate + 0.0006 fructose-6-phosphate + 0.0028 fumarate + 0.0008 GAP + 0.0002 GDP + 0.0039 glucose-6-phosphate + 0.3694 glutamate + 0.0998 glutamine + 0.0215 glycine + 0.0001 GMP + 0.0179 GSH + 0.0001 GSSG + 0.0039 GTP + 0.0024 histidine + 0.0002 isocitrate + 0.0102 isoleucine + 0.0102 leucine + 0.0029 lysine + 0.0081 malate + 0.0037 methionine + 0.0029 NAD+ + 0.0004 NADH + 0.0002 NADP+ + 0.0004 NADPH + 0.0049 phenylalanine + 0.0102 phenylpyruvate + 0.0071 proline + 0.034 pyruvate + 0.0002 ribose-5-phosphate + 0.0282 serine + 0.0388 threonine + 0.001 tryptophan + 0.0054 tyrosine + 0.0008 UDP + 0.0088 UDP-glucose + 0.0006 UDP-glucuronate + 0.052 UDP-N-acetylglucosamine + 0.0102 UTP + 0.0088 valine → metabolite pool biomass | cytosol | - | - | -
Cofactors and vitamins pool for biomass reaction | 0.0345 11-cis-retinol [cytosol] + 0.0172 18-hydroxy-all-trans-retinoate [cytosol] + 0.0172 18-hydroxy-all-trans-retinoate [endoplasmic reticulum] + 0.0172 24-oxo-1alpha,23,25-trihydroxyvitamin D3 [cytosol] + 0.0172 24-oxo-1alpha,23,25-trihydroxyvitamin D3 [mitochondria] + 0.0172 25-hydroxyvitamin D3-26,23-lactone [cytosol] + 0.0172 25-hydroxyvitamin D3-26,23-lactone [mitochondria] + 0.0345 3-carboxy-alpha-chromanol [cytosol] + 0.0172 4-hydroxyvitamin A1 [cytosol] + 0.0172 4-hydroxyvitamin A1 [endoplasmic reticulum] + 0.0172 4-OH-13-cis-retinal [cytosol] + 0.0172 4-OH-13-cis-retinal [endoplasmic reticulum] + 0.0172 4-OH-retinal [cytosol] + 0.0172 4-OH-retinal [endoplasmic reticulum] + 0.0345 4-oxo-13-cis-retinoate [endoplasmic reticulum] + 0.0172 4-oxo-9-cis-retinal [cytosol] + 0.0172 4-oxo-9-cis-retinal [endoplasmic reticulum] + 0.0172 4-oxo-9-cis-retinoyl-beta-glucuronide [cytosol] + 0.0172 4-oxo-9-cis-retinoyl-beta-glucuronide [endoplasmic reticulum] + 0.0172 4-oxo-all-trans-retinoate [cytosol] + 0.0172 4-oxo-all-trans-retinoate [endoplasmic reticulum] + 0.0345 4-oxoretinol [cytosol] + 0.0345 5,8-epoxy-13-cis-retinoate [cytosol] + 0.0345 9-cis-retinol [cytosol] + 0.0345 biotin [cytosol] + 0.0345 cobamide-coenzyme [mitochondria] + 0.0345 FADH2 [cytosol] + 0.0345 gamma-CEHC-glucuronide [cytosol] + 0.0345 heme [mitochondria] + 0.0345 L-carnitine [cytosol] + 0.0345 lipoic acid [cytosol] + 0.0345 N-retinylidene-N-retinylethanolamine [cytosol] + 0.0345 pyridoxal-phosphate [cytosol] + 0.0345 riboflavin [cytosol] + 0.0345 tetrahydrobiopterin [cytosol] + 0.0345 THF [cytosol] + 0.0345 thiamin-PP [cytosol] + 0.0345 ubiquinol [mitochondria] → cofactor pool biomass [cytosol] | several | - | - | -

Subsystem: Artificial reactions